One subsystem of KBase model GCF_000021745.1, a genome-scale metabolic model of Methylocella silvestris BL2: 4 reactions and 6 genes.
The model file names no subsystems; reactions are grouped by the subsystem or pathway that their identifiers have in BiGG, VMH, KEGG or MetaCyc, so a group may be only a fragment of its pathway.

1. (S)-3-hydroxyacyl-CoA:NAD+ oxidoreductase, EC 1.1.1.157, 1.1.1.35
   NAD + 4 H+ + (3S)-3-Hydroxyadipyl-CoA ⇌ NADH + 3-Oxoadipyl-CoA  (cytosol)
   Genes: MSIL_RS07135 and MSIL_RS08875
   KEGG R06941

2. 4-hydroxy-2-oxopentanoate pyruvate-lyase (acetaldehyde-forming), EC 4.1.3.39
   Pyruvate + Acetaldehyde ⇌ 4-Hydroxy-2-oxovalerate  (cytosol)
   Genes: MSIL_RS07565
   KEGG R00750

3. 2-oxopent-4-enoate hydratase, EC 4.2.1.80
   H2O + Oxopent-4-enoate → 4-Hydroxy-2-oxovalerate  (cytosol)
   Genes: MSIL_RS07555 and MSIL_RS17275
   KEGG R02601

4. L-Phenylalanine:2-oxoglutarate aminotransferase, EC 2.6.1.1, 2.6.1.5, 2.6.1.57
   2-Oxoglutarate + L-Phenylalanine ⇌ L-Glutamate + Phenylpyruvate  (cytosol)
   Genes: MSIL_RS06215
   KEGG R00694

Genes: MSIL_RS07135, MSIL_RS08875, MSIL_RS07565, MSIL_RS07555, MSIL_RS17275, MSIL_RS06215

Subsystem: Phenylalanine metabolism